A KEGG organism pathway
Organism: Streptococcus pyogenes MGAS15252 (serotype M59) (Prokaryotes > Bacteria > Bacilli > Streptococcus)
Derived from the reference map by orthology, which does not show that the pathway is active here.

[Reaction sequence 1]
1) Tetrahydrofolate <=> 5,10-Methylenetetrahydrofolate. 5,10-Methylenetetrahydrofolate + Glycine + H2O <=> Tetrahydrofolate + L-Serine (R00945, EC 2.1.2.1). Catalysed by glycine hydroxymethyltransferase: glyA (MGAS15252_0867).
2) 5,10-Methylenetetrahydrofolate <=> 5,10-Methenyltetrahydrofolate. 5,10-Methylenetetrahydrofolate + NADP+ <=> 5,10-Methenyltetrahydrofolate + NADPH (R01220, EC 1.5.1.5). Catalysed by methylenetetrahydrofolate dehydrogenase (NADP+) / methenyltetrahydrofolate cyclohydrolase: folD (MGAS15252_1118).
3) 5,10-Methenyltetrahydrofolate <=> 10-Formyltetrahydrofolate. 5,10-Methenyltetrahydrofolate + H2O <=> 10-Formyltetrahydrofolate + H+ (R01655, EC 3.5.4.9). Catalysed by methylenetetrahydrofolate dehydrogenase (NADP+) / methenyltetrahydrofolate cyclohydrolase: folD; methenyltetrahydrofolate cyclohydrolase: MGAS15252_1617.
4) 10-Formyltetrahydrofolate <=> Tetrahydrofolate. Tetrahydrofolate + Formate + ATP <=> ADP + Orthophosphate + 10-Formyltetrahydrofolate (R00943, EC 6.3.4.3). Catalysed by formate--tetrahydrofolate ligase: fhs (MGAS15252_0924), fhs2 (MGAS15252_1618).

[Further reactions]
5,10-Methylenetetrahydrofolate <=> Dihydrofolate. dUMP + 5,10-Methylenetetrahydrofolate <=> Dihydrofolate + dTMP (R02101, EC 2.1.1.45). Catalysed by thymidylate synthase: thyA (MGAS15252_0713).
Dihydrofolate <=> Tetrahydrofolate. Tetrahydrofolate + NAD+ <=> Dihydrofolate + NADH + H+ (R00936, EC 1.5.1.3). Catalysed by dihydrofolate reductase: folA (MGAS15252_0714).
Dihydrofolate <=> Tetrahydrofolate. Tetrahydrofolate + NADP+ <=> Dihydrofolate + NADPH + H+ (R00939, EC 1.5.1.3). Catalysed by dihydrofolate reductase: folA.
Folinic acid => 5,10-Methenyltetrahydrofolate. ATP + Folinic acid + H+ <=> ADP + Orthophosphate + 5,10-Methenyltetrahydrofolate (R02301, EC 6.3.3.2). Catalysed by glutamate formiminotransferase / 5-formyltetrahydrofolate cyclo-ligase: fctD (MGAS15252_1616).
5-Formiminotetrahydrofolate <=> Tetrahydrofolate. 5-Formiminotetrahydrofolate + L-Glutamate <=> Tetrahydrofolate + N-Formimino-L-glutamate (R02287, EC 2.1.2.5). Catalysed by glutamate formiminotransferase / 5-formyltetrahydrofolate cyclo-ligase: fctD.
5,10-Methenyltetrahydrofolate => Tetrahydrofolate. 5'-Phosphoribosylglycinamide + 5,10-Methenyltetrahydrofolate + H2O <=> 5'-Phosphoribosyl-N-formylglycinamide + Tetrahydrofolate (R04326, EC 2.1.2.2). Catalysed by phosphoribosylglycinamide formyltransferase 1: purN (MGAS15252_0047).
Folinic acid => Tetrahydrofolate. Folinic acid + L-Glutamate <=> Tetrahydrofolate + N-Formyl-L-glutamate (R03189, EC 2.1.2.5). Catalysed by glutamate formiminotransferase / 5-formyltetrahydrofolate cyclo-ligase: fctD.
10-Formyltetrahydrofolate => Tetrahydrofolate. L-Methionyl-tRNA + 10-Formyltetrahydrofolate <=> Tetrahydrofolate + N-Formylmethionyl-tRNA (R03940, EC 2.1.2.9). Catalysed by methionyl-tRNA formyltransferase: fmt (MGAS15252_1234).
10-Formyltetrahydrofolate <=> Tetrahydrofolate. 10-Formyltetrahydrofolate + 5'-Phosphoribosylglycinamide <=> Tetrahydrofolate + 5'-Phosphoribosyl-N-formylglycinamide (R04325, EC 2.1.2.2). Catalysed by phosphoribosylglycinamide formyltransferase 1: purN.
10-Formyltetrahydrofolate <=> Tetrahydrofolate. 10-Formyltetrahydrofolate + 1-(5'-Phosphoribosyl)-5-amino-4-imidazolecarboxamide <=> Tetrahydrofolate + 1-(5'-Phosphoribosyl)-5-formamido-4-imidazolecarboxamide (R04560, EC 2.1.2.3). Catalysed by phosphoribosylaminoimidazolecarboxamide formyltransferase / IMP cyclohydrolase: purH (MGAS15252_0048).
Folate => Tetrahydrofolate. Tetrahydrofolate + 2 NAD+ <=> Folate + 2 NADH + 2 H+ (R00937, EC 1.5.1.3). Catalysed by dihydrofolate reductase: folA.
Folate => Tetrahydrofolate. Tetrahydrofolate + 2 NADP+ <=> Folate + 2 NADPH + 2 H+ (R00940, EC 1.5.1.3). Catalysed by dihydrofolate reductase: folA.
Folate <=> Dihydrofolate. Dihydrofolate + NAD+ <=> Folate + NADH + H+ (R02235, EC 1.5.1.3). Catalysed by dihydrofolate reductase: folA.
Folate <=> Dihydrofolate. Dihydrofolate + NADP+ <=> Folate + NADPH + H+ (R02236, EC 1.5.1.3). Catalysed by dihydrofolate reductase: folA.

This pathway is One carbon pool by folate - Streptococcus pyogenes MGAS15252 (serotype M59).
KEGG pathway stg00670
Class: Metabolism > Metabolism of cofactors and vitamins

[Modules complete in this genome]
C1-unit interconversion, prokaryotes (M00140)
